A KEGG organism pathway
Organism: Sporosarcina trichiuri (Prokaryotes > Bacteria > Bacilli > Sporosarcina)
Derived from the reference map by orthology, which does not show that the pathway is active here.
Only part of this genome's gene assignments is listed here. (part 1 of 3)

Reaction sequence 1 (genes listed for only part of it)
(1) Acetyl-[acyl-carrier protein] + Malonyl-[acyl-carrier protein] <=> Acetoacetyl-[acp]. Acetyl-[acyl-carrier protein] + Malonyl-[acyl-carrier protein] <=> Acetoacetyl-[acp] + CO2 + Acyl-carrier protein (R04355, EC 2.3.1.179). Catalysed by 3-oxoacyl-[acyl-carrier-protein] synthase II: fabF (QWT68_08125).
(2) Acetoacetyl-[acp] <=> (3R)-3-Hydroxybutanoyl-[acyl-carrier protein]. Reaction R04533.
(3) (3R)-3-Hydroxybutanoyl-[acyl-carrier protein] <=> But-2-enoyl-[acyl-carrier protein]. (3R)-3-Hydroxybutanoyl-[acyl-carrier protein] <=> But-2-enoyl-[acyl-carrier protein] + H2O (R04428, EC 4.2.1.59). Catalysed by 3-hydroxyacyl-[acyl-carrier-protein] dehydratase: fabZ (QWT68_10395).
(4) But-2-enoyl-[acyl-carrier protein] <=> Butyryl-[acp]. Reaction R04429 or R04430.
(5) Butyryl-[acp] + Malonyl-[acyl-carrier protein] <=> 3-Oxohexanoyl-[acp]. Butyryl-[acp] + Malonyl-[acyl-carrier protein] <=> 3-Oxohexanoyl-[acp] + CO2 + Acyl-carrier protein (R04952, EC 2.3.1.179). Catalysed by 3-oxoacyl-[acyl-carrier-protein] synthase II: fabF.
(6) 3-Oxohexanoyl-[acp] <=> (3R)-3-Hydroxyhexanoyl-[acyl-carrier protein]. Reaction R04953.
(7) (3R)-3-Hydroxyhexanoyl-[acyl-carrier protein] <=> trans-Hex-2-enoyl-[acp]. (3R)-3-Hydroxyhexanoyl-[acyl-carrier protein] <=> trans-Hex-2-enoyl-[acp] + H2O (R04954, EC 4.2.1.59). Catalysed by 3-hydroxyacyl-[acyl-carrier-protein] dehydratase: fabZ.
(8) trans-Hex-2-enoyl-[acp] <=> Hexanoyl-[acp]. Reaction R04955 or R04956.
(9) Hexanoyl-[acp] + Malonyl-[acyl-carrier protein] <=> 3-Oxooctanoyl-[acp]. Hexanoyl-[acp] + Malonyl-[acyl-carrier protein] <=> 3-Oxooctanoyl-[acp] + CO2 + Acyl-carrier protein (R04957, EC 2.3.1.179). Catalysed by 3-oxoacyl-[acyl-carrier-protein] synthase II: fabF.
(10) 3-Oxooctanoyl-[acp] <=> (3R)-3-Hydroxyoctanoyl-[acyl-carrier protein]. Reaction R04536.
(11) (3R)-3-Hydroxyoctanoyl-[acyl-carrier protein] <=> trans-Oct-2-enoyl-[acp]. (3R)-3-Hydroxyoctanoyl-[acyl-carrier protein] <=> trans-Oct-2-enoyl-[acp] + H2O (R04537, EC 4.2.1.59). Catalysed by 3-hydroxyacyl-[acyl-carrier-protein] dehydratase: fabZ.
(12) trans-Oct-2-enoyl-[acp] <=> Octanoyl-[acp]. Reaction R04958 or R04959.
(13) Octanoyl-[acp] + Malonyl-[acyl-carrier protein] <=> 3-Oxodecanoyl-[acp]. Octanoyl-[acp] + Malonyl-[acyl-carrier protein] <=> 3-Oxodecanoyl-[acp] + CO2 + Acyl-carrier protein (R04960, EC 2.3.1.179). Catalysed by 3-oxoacyl-[acyl-carrier-protein] synthase II: fabF.
(14) 3-Oxodecanoyl-[acp] <=> (3R)-3-Hydroxydecanoyl-[acyl-carrier protein]. Reaction R04534.
(15) (3R)-3-Hydroxydecanoyl-[acyl-carrier protein] <=> trans-Dec-2-enoyl-[acp]. (3R)-3-Hydroxydecanoyl-[acyl-carrier protein] <=> trans-Dec-2-enoyl-[acp] + H2O (R04535, EC 4.2.1.59). Catalysed by 3-hydroxyacyl-[acyl-carrier-protein] dehydratase: fabZ.
(16) trans-Dec-2-enoyl-[acp] <=> Decanoyl-[acp]. Reaction R04961 or R04962.
(17) Decanoyl-[acp] + Malonyl-[acyl-carrier protein] <=> 3-Oxododecanoyl-[acp]. Decanoyl-[acp] + Malonyl-[acyl-carrier protein] <=> 3-Oxododecanoyl-[acp] + CO2 + Acyl-carrier protein (R04963, EC 2.3.1.179). Catalysed by 3-oxoacyl-[acyl-carrier-protein] synthase II: fabF.
(18) 3-Oxododecanoyl-[acp] <=> (3R)-3-Hydroxydodecanoyl-[acyl-carrier protein]. Reaction R04964.
(19) (3R)-3-Hydroxydodecanoyl-[acyl-carrier protein] <=> trans-Dodec-2-enoyl-[acp]. (3R)-3-Hydroxydodecanoyl-[acyl-carrier protein] <=> trans-Dodec-2-enoyl-[acp] + H2O (R04965, EC 4.2.1.59). Catalysed by 3-hydroxyacyl-[acyl-carrier-protein] dehydratase: fabZ.
(20) trans-Dodec-2-enoyl-[acp] <=> Dodecanoyl-[acyl-carrier protein]. Reaction R04724 or R04725.
(21) Dodecanoyl-[acyl-carrier protein] + Malonyl-[acyl-carrier protein] <=> 3-Oxotetradecanoyl-[acp]. Dodecanoyl-[acyl-carrier protein] + Malonyl-[acyl-carrier protein] <=> 3-Oxotetradecanoyl-[acp] + CO2 + Acyl-carrier protein (R04726, EC 2.3.1.179). Catalysed by 3-oxoacyl-[acyl-carrier-protein] synthase II: fabF.
(22) 3-Oxotetradecanoyl-[acp] <=> (3R)-3-Hydroxytetradecanoyl-[acyl-carrier protein]. Reaction R04566.
(23) (3R)-3-Hydroxytetradecanoyl-[acyl-carrier protein] <=> trans-Tetradec-2-enoyl-[acp]. (3R)-3-Hydroxytetradecanoyl-[acyl-carrier protein] <=> trans-Tetradec-2-enoyl-[acp] + H2O (R04568, EC 4.2.1.59). Catalysed by 3-hydroxyacyl-[acyl-carrier-protein] dehydratase: fabZ.
(24) trans-Tetradec-2-enoyl-[acp] <=> Tetradecanoyl-[acp]. Reaction R04966 or R04967.
(25) Tetradecanoyl-[acp] + Malonyl-[acyl-carrier protein] <=> 3-Oxohexadecanoyl-[acp]. Tetradecanoyl-[acp] + Malonyl-[acyl-carrier protein] <=> 3-Oxohexadecanoyl-[acp] + CO2 + Acyl-carrier protein (R04968, EC 2.3.1.179). Catalysed by 3-oxoacyl-[acyl-carrier-protein] synthase II: fabF.
(26) 3-Oxohexadecanoyl-[acp] <=> (3R)-3-Hydroxypalmitoyl-[acyl-carrier protein]. Reaction R04543.
(27) (3R)-3-Hydroxypalmitoyl-[acyl-carrier protein] <=> trans-Hexadec-2-enoyl-[acp]. (3R)-3-Hydroxypalmitoyl-[acyl-carrier protein] <=> trans-Hexadec-2-enoyl-[acp] + H2O (R04544, EC 4.2.1.59). Catalysed by 3-hydroxyacyl-[acyl-carrier-protein] dehydratase: fabZ.
(28) trans-Hexadec-2-enoyl-[acp] <=> Hexadecanoyl-[acp]. Reaction R04969 or R04970.

Reaction sequence 2 (genes listed for only part of it)
(1) Pyruvate <=> (S)-2-Acetolactate. (S)-2-Acetolactate + CO2 <=> 2 Pyruvate (R00226, EC 2.2.1.6). Catalysed by acetolactate synthase I/III small subunit: ilvN (QWT68_08785).
(2) (S)-2-Acetolactate <=> 3-Hydroxy-3-methyl-2-oxobutanoic acid (R05071, EC 1.1.1.86). Catalysed by ketol-acid reductoisomerase: ilvC (QWT68_08780).
(3) 3-Hydroxy-3-methyl-2-oxobutanoic acid => (R)-2,3-Dihydroxy-3-methylbutanoate. (R)-2,3-Dihydroxy-3-methylbutanoate + NADP+ <=> 3-Hydroxy-3-methyl-2-oxobutanoic acid + NADPH + H+ (R04440, EC 1.1.1.86). Catalysed by ketol-acid reductoisomerase: ilvC.
Alternative to steps 2-3: (S)-2-Acetolactate => (R)-2,3-Dihydroxy-3-methylbutanoate. (R)-2,3-Dihydroxy-3-methylbutanoate + NADP+ <=> (S)-2-Acetolactate + NADPH + H+ (R04439, EC 1.1.1.86). Catalysed by ketol-acid reductoisomerase: ilvC.
(4) (R)-2,3-Dihydroxy-3-methylbutanoate <=> 3-Methyl-2-oxobutanoic acid. (R)-2,3-Dihydroxy-3-methylbutanoate <=> 3-Methyl-2-oxobutanoic acid + H2O (R04441, EC 4.2.1.9). Catalysed by dihydroxy-acid dehydratase: ilvD (QWT68_08795).
(5) 3-Methyl-2-oxobutanoic acid <=> L-Valine. Reaction R01214.
(6) New starting compound: 2-Oxobutanoate <=> (S)-2-Aceto-2-hydroxybutanoate. Pyruvate + 2-Oxobutanoate <=> (S)-2-Aceto-2-hydroxybutanoate + CO2 (R08648, EC 2.2.1.6). Catalysed by acetolactate synthase I/III small subunit: ilvN.
(7) (S)-2-Aceto-2-hydroxybutanoate <=> (R)-3-Hydroxy-3-methyl-2-oxopentanoate (R05069, EC 1.1.1.86). Catalysed by ketol-acid reductoisomerase: ilvC.
(8) (R)-3-Hydroxy-3-methyl-2-oxopentanoate => (R)-2,3-Dihydroxy-3-methylpentanoate. (R)-2,3-Dihydroxy-3-methylpentanoate + NADP+ <=> (R)-3-Hydroxy-3-methyl-2-oxopentanoate + NADPH + H+ (R05068, EC 1.1.1.86). Catalysed by ketol-acid reductoisomerase: ilvC.
(9) (R)-2,3-Dihydroxy-3-methylpentanoate <=> (S)-3-Methyl-2-oxopentanoic acid. (R)-2,3-Dihydroxy-3-methylpentanoate <=> (S)-3-Methyl-2-oxopentanoic acid + H2O (R05070, EC 4.2.1.9). Catalysed by dihydroxy-acid dehydratase: ilvD.
(10) (S)-3-Methyl-2-oxopentanoic acid <=> L-Isoleucine. Reaction R02199.

Reaction sequence 3 (genes listed for only part of it)
(1) Oxaloacetate <=> Phosphoenolpyruvate. ATP + Oxaloacetate <=> ADP + Phosphoenolpyruvate + CO2 (R00341, EC 4.1.1.49). Catalysed by phosphoenolpyruvate carboxykinase (ATP): pckA (QWT68_02280).
(2) Phosphoenolpyruvate <=> 2-Phospho-D-glycerate. 2-Phospho-D-glycerate <=> Phosphoenolpyruvate + H2O (R00658, EC 4.2.1.11). Catalysed by enolase 1/2/3: eno (QWT68_01675).
(3) 2-Phospho-D-glycerate <=> 3-Phospho-D-glycerate (R01518, EC 5.4.2.11, 5.4.2.12). Catalysed by 2,3-bisphosphoglycerate-dependent phosphoglycerate mutase: QWT68_13015; 2,3-bisphosphoglycerate-independent phosphoglycerate mutase: gpmI (QWT68_01670).
(4) 3-Phospho-D-glycerate <=> 3-Phospho-D-glyceroyl phosphate. Reaction R01512.
(5) 3-Phospho-D-glyceroyl phosphate <=> D-Glyceraldehyde 3-phosphate. D-Glyceraldehyde 3-phosphate + Orthophosphate + NAD+ <=> 3-Phospho-D-glyceroyl phosphate + NADH + H+ (R01061, EC 1.2.1.12, 1.2.1.59). Catalysed by glyceraldehyde 3-phosphate dehydrogenase (phosphorylating): gap (QWT68_01655); glyceraldehyde-3-phosphate dehydrogenase (NAD(P)+) (phosphorylating): QWT68_03130. Alternatively: D-Glyceraldehyde 3-phosphate + Orthophosphate + NADP+ <=> 3-Phospho-D-glyceroyl phosphate + NADPH + H+ (R01063, EC 1.2.1.59). Catalysed by glyceraldehyde-3-phosphate dehydrogenase (NAD(P)+) (phosphorylating): QWT68_03130.
(6) D-Glyceraldehyde 3-phosphate <=> Glycerone phosphate (R01015, EC 5.3.1.1). Catalysed by triosephosphate isomerase (TIM): tpiA (QWT68_01665).
(7) Glycerone phosphate + D-Glyceraldehyde 3-phosphate <=> D-Fructose 1,6-bisphosphate. D-Fructose 1,6-bisphosphate <=> Glycerone phosphate + D-Glyceraldehyde 3-phosphate (R01068, EC 4.1.2.13). Catalysed by fructose-bisphosphate aldolase, class I: QWT68_14385.
(8) D-Fructose 1,6-bisphosphate <=> D-Fructose 6-phosphate. D-Fructose 1,6-bisphosphate + H2O <=> D-Fructose 6-phosphate + Orthophosphate (R00762, EC 3.1.3.11). Catalysed by fructose-1,6-bisphosphatase II: glpX (QWT68_10575).

Reaction sequence 4
(1) Oxaloacetate + Acetyl-CoA <=> Citrate. Citrate + CoA <=> Acetyl-CoA + H2O + Oxaloacetate (R00351, EC 2.3.3.5). Catalysed by 2-methylcitrate synthase: citZ (QWT68_03085).
(2) Citrate <=> Isocitrate. Citrate <=> cis-Aconitate + H2O (R01325, EC 4.2.1.3). Catalysed by aconitate hydratase A / 2-methylisocitrate dehydratase: acnA (QWT68_04925). Then: Isocitrate <=> cis-Aconitate + H2O (R01900, EC 4.2.1.3). Catalysed by aconitate hydratase A / 2-methylisocitrate dehydratase: acnA. Alternatively: Citrate <=> Isocitrate (R01324, EC 4.2.1.3). Catalysed by aconitate hydratase A / 2-methylisocitrate dehydratase: acnA.
(3) Isocitrate <=> 2-Oxoglutarate. Isocitrate + NADP+ <=> Oxalosuccinate + NADPH + H+ (R01899, EC 1.1.1.42). Catalysed by isocitrate dehydrogenase: icd (QWT68_03090). Then: Oxalosuccinate <=> 2-Oxoglutarate + CO2 (R00268, EC 1.1.1.42). Catalysed by isocitrate dehydrogenase: icd. Alternatively: Isocitrate + NADP+ <=> 2-Oxoglutarate + CO2 + NADPH + H+ (R00267, EC 1.1.1.42). Catalysed by isocitrate dehydrogenase: icd.

Reaction sequence 5
(1) D-Fructose 6-phosphate <=> D-Glucosamine 6-phosphate. L-Glutamine + D-Fructose 6-phosphate <=> L-Glutamate + D-Glucosamine 6-phosphate (R00768, EC 2.6.1.16). Catalysed by glutamine---fructose-6-phosphate transaminase (isomerizing): glmS (QWT68_05120).
(2) D-Glucosamine 6-phosphate <=> alpha-D-Glucosamine 1-phosphate. alpha-D-Glucosamine 1-phosphate <=> D-Glucosamine 6-phosphate (R02060, EC 5.4.2.10). Catalysed by phosphoglucosamine mutase: glmM (QWT68_13565).
(3) alpha-D-Glucosamine 1-phosphate <=> N-Acetyl-alpha-D-glucosamine 1-phosphate. Acetyl-CoA + alpha-D-Glucosamine 1-phosphate <=> CoA + N-Acetyl-alpha-D-glucosamine 1-phosphate (R05332, EC 2.3.1.157). Catalysed by bifunctional UDP-N-acetylglucosamine pyrophosphorylase / glucosamine-1-phosphate N-acetyltransferase: glmU (QWT68_11785).
(4) N-Acetyl-alpha-D-glucosamine 1-phosphate <=> UDP-N-acetyl-alpha-D-glucosamine. UTP + N-Acetyl-alpha-D-glucosamine 1-phosphate <=> Diphosphate + UDP-N-acetyl-alpha-D-glucosamine (R00416, EC 2.7.7.23). Catalysed by bifunctional UDP-N-acetylglucosamine pyrophosphorylase / glucosamine-1-phosphate N-acetyltransferase: glmU.
(5) UDP-N-acetyl-alpha-D-glucosamine <=> UDP-N-acetyl-3-(1-carboxyvinyl)-D-glucosamine. Phosphoenolpyruvate + UDP-N-acetyl-alpha-D-glucosamine <=> UDP-N-acetyl-3-(1-carboxyvinyl)-D-glucosamine + Orthophosphate (R00660, EC 2.5.1.7). Catalysed by UDP-N-acetylglucosamine 1-carboxyvinyltransferase: QWT68_10580.
(6) UDP-N-acetyl-3-(1-carboxyvinyl)-D-glucosamine <=> UDP-N-acetylmuramate. UDP-N-acetylmuramate + NAD+ <=> UDP-N-acetyl-3-(1-carboxyvinyl)-D-glucosamine + NADH + H+ (R03191, EC 1.3.1.98). Catalysed by UDP-N-acetylmuramate dehydrogenase: murB (QWT68_13975). Alternatively: UDP-N-acetylmuramate + NADP+ <=> UDP-N-acetyl-3-(1-carboxyvinyl)-D-glucosamine + NADPH + H+ (R03192, EC 1.3.1.98). Catalysed by UDP-N-acetylmuramate dehydrogenase: murB.

Reaction sequence 6 (genes listed for only part of it)
(1) L-Aspartate <=> 4-Phospho-L-aspartate. ATP + L-Aspartate <=> ADP + 4-Phospho-L-aspartate (R00480, EC 2.7.2.4). Catalysed by aspartate kinase: QWT68_07605, QWT68_11985.
(2) 4-Phospho-L-aspartate <=> L-Aspartate 4-semialdehyde. L-Aspartate 4-semialdehyde + Orthophosphate + NADP+ <=> 4-Phospho-L-aspartate + NADPH + H+ (R02291, EC 1.2.1.11). Catalysed by aspartate-semialdehyde dehydrogenase: QWT68_06800.
(3) L-Aspartate 4-semialdehyde <=> (2S,4S)-4-Hydroxy-2,3,4,5-tetrahydrodipicolinate. L-Aspartate 4-semialdehyde + Pyruvate <=> (2S,4S)-4-Hydroxy-2,3,4,5-tetrahydrodipicolinate + H2O (R10147, EC 4.3.3.7). Catalysed by 4-hydroxy-tetrahydrodipicolinate synthase: dapA (QWT68_06795), dapA (QWT68_08255).
(4) (2S,4S)-4-Hydroxy-2,3,4,5-tetrahydrodipicolinate <=> 2,3,4,5-Tetrahydrodipicolinate. 2,3,4,5-Tetrahydrodipicolinate + NAD+ + H2O <=> (2S,4S)-4-Hydroxy-2,3,4,5-tetrahydrodipicolinate + NADH + H+ (R04198, EC 1.17.1.8). Catalysed by 4-hydroxy-tetrahydrodipicolinate reductase: dapB (QWT68_06230). Alternatively: 2,3,4,5-Tetrahydrodipicolinate + NADP+ + H2O <=> (2S,4S)-4-Hydroxy-2,3,4,5-tetrahydrodipicolinate + NADPH + H+ (R04199, EC 1.17.1.8). Catalysed by 4-hydroxy-tetrahydrodipicolinate reductase: dapB.
(5) 2,3,4,5-Tetrahydrodipicolinate <=> L-2-Amino-6-oxoheptanedioate. L-2-Amino-6-oxoheptanedioate <=> 2,3,4,5-Tetrahydrodipicolinate + H2O (R04336). Non-enzymatic.
(6) L-2-Amino-6-oxoheptanedioate <=> meso-2,6-Diaminoheptanedioate. Reaction R02755.
(7) meso-2,6-Diaminoheptanedioate <=> L-Lysine. meso-2,6-Diaminoheptanedioate <=> L-Lysine + CO2 (R00451, EC 4.1.1.20). Catalysed by diaminopimelate decarboxylase: lysA (QWT68_06515).

Reaction sequence 7 (genes listed for only part of it)
(1) Phosphoenolpyruvate + D-Erythrose 4-phosphate <=> 2-Dehydro-3-deoxy-D-arabino-heptonate 7-phosphate. Reaction R01826.
(2) 2-Dehydro-3-deoxy-D-arabino-heptonate 7-phosphate <=> 3-Dehydroquinate. 2-Dehydro-3-deoxy-D-arabino-heptonate 7-phosphate <=> 3-Dehydroquinate + Orthophosphate (R03083, EC 4.2.3.4). Catalysed by 3-dehydroquinate synthase: aroB (QWT68_06305).
(3) 3-Dehydroquinate <=> 3-Dehydroshikimate. 3-Dehydroquinate <=> 3-Dehydroshikimate + H2O (R03084, EC 4.2.1.10). Catalysed by 3-dehydroquinate dehydratase II: aroQ (QWT68_05540).
(4) 3-Dehydroshikimate <=> Shikimate. Shikimate + NADP+ <=> 3-Dehydroshikimate + NADPH + H+ (R02413, EC 1.1.1.25). Catalysed by shikimate dehydrogenase: aroE (QWT68_05975).
(5) Shikimate <=> Shikimate 3-phosphate. Reaction R02412.
(6) Shikimate 3-phosphate <=> 5-O-(1-Carboxyvinyl)-3-phosphoshikimate. Phosphoenolpyruvate + Shikimate 3-phosphate <=> Orthophosphate + 5-O-(1-Carboxyvinyl)-3-phosphoshikimate (R03460, EC 2.5.1.19). Catalysed by 3-phosphoshikimate 1-carboxyvinyltransferase: aroA (QWT68_06285).
(7) 5-O-(1-Carboxyvinyl)-3-phosphoshikimate <=> Chorismate. 5-O-(1-Carboxyvinyl)-3-phosphoshikimate <=> Chorismate + Orthophosphate (R01714, EC 4.2.3.5). Catalysed by chorismate synthase: aroC (QWT68_06310).

Reaction sequence 8
(1) IMP <=> Xanthosine 5'-phosphate. IMP + NAD+ + H2O <=> Xanthosine 5'-phosphate + NADH + H+ (R01130, EC 1.1.1.205). Catalysed by IMP dehydrogenase: guaB (QWT68_12040).
(2) Xanthosine 5'-phosphate <=> GMP. ATP + Xanthosine 5'-phosphate + Ammonia <=> AMP + Diphosphate + GMP (R01230, EC 6.3.5.2). Catalysed by GMP synthase (glutamine-hydrolysing): guaA (QWT68_15320). Alternatively: ATP + Xanthosine 5'-phosphate + L-Glutamine + H2O <=> AMP + Diphosphate + GMP + L-Glutamate (R01231, EC 6.3.5.2). Catalysed by GMP synthase (glutamine-hydrolysing): guaA.
(3) GMP <=> GDP. ATP + GMP <=> ADP + GDP (R00332, EC 2.7.4.8). Catalysed by guanylate kinase: gmk (QWT68_07335).
(4) GDP <=> GTP. ATP + GDP <=> ADP + GTP (R00330, EC 2.7.4.6). Catalysed by nucleoside-diphosphate kinase: ndk (QWT68_06320).

Reaction sequence 9 (genes listed for only part of it)
(1) 2-Oxoglutarate + Enzyme N6-(lipoyl)lysine => [Dihydrolipoyllysine-residue succinyltransferase] S-succinyldihydrolipoyllysine. Reaction R00621 then R03316 or R01700.
(2) [Dihydrolipoyllysine-residue succinyltransferase] S-succinyldihydrolipoyllysine => Succinyl-CoA + Enzyme N6-(dihydrolipoyl)lysine. Succinyl-CoA + Enzyme N6-(dihydrolipoyl)lysine <=> CoA + [Dihydrolipoyllysine-residue succinyltransferase] S-succinyldihydrolipoyllysine (R02570, EC 2.3.1.61). Catalysed by 2-oxoglutarate dehydrogenase E2 component (dihydrolipoamide succinyltransferase): odhB (QWT68_04470).
(3) Enzyme N6-(dihydrolipoyl)lysine <=> Enzyme N6-(lipoyl)lysine. Enzyme N6-(dihydrolipoyl)lysine + NAD+ <=> Enzyme N6-(lipoyl)lysine + NADH + H+ (R07618, EC 1.8.1.4). Catalysed by dihydrolipoyl dehydrogenase: lpdA (QWT68_05390), lpdA (QWT68_07725).
(4) Succinyl-CoA <=> Succinate. ATP + Succinate + CoA <=> ADP + Orthophosphate + Succinyl-CoA (R00405, EC 6.2.1.5). Catalysed by succinyl-CoA synthetase alpha subunit: sucD (QWT68_07135); succinyl-CoA synthetase beta subunit: sucC (QWT68_07140).
(5) Succinate <=> Fumarate. Quinone + Succinate <=> Hydroquinone + Fumarate (R02164, EC 1.3.5.1). Catalysed by succinate dehydrogenase flavoprotein subunit: sdhA (QWT68_03390); succinate dehydrogenase iron-sulfur subunit: sdhB (QWT68_03395).
(6) Fumarate <=> (S)-Malate. (S)-Malate <=> Fumarate + H2O (R01082, EC 4.2.1.2). Catalysed by fumarate hydratase, class II: fumC (QWT68_13780).
(7) (S)-Malate <=> Oxaloacetate. (S)-Malate + NAD+ <=> Oxaloacetate + NADH + H+ (R00342, EC 1.1.1.37). Catalysed by malate dehydrogenase: mdh (QWT68_03095).

Reaction sequence 10
(1) D-Fructose 6-phosphate + D-Glyceraldehyde 3-phosphate <=> D-Erythrose 4-phosphate + D-Xylulose 5-phosphate (R01067, EC 2.2.1.1). Catalysed by transketolase: tkt (QWT68_06635).
(2) D-Erythrose 4-phosphate + D-Fructose 6-phosphate <=> Sedoheptulose 7-phosphate + D-Glyceraldehyde 3-phosphate. Sedoheptulose 7-phosphate + D-Glyceraldehyde 3-phosphate <=> D-Erythrose 4-phosphate + D-Fructose 6-phosphate (R08575, EC 2.2.1.2). Catalysed by transaldolase: fsa (QWT68_10585).
(3) Sedoheptulose 7-phosphate + D-Glyceraldehyde 3-phosphate <=> D-Ribose 5-phosphate + D-Xylulose 5-phosphate (R01641, EC 2.2.1.1). Catalysed by transketolase: tkt.
(4) D-Xylulose 5-phosphate <=> D-Ribulose 5-phosphate. D-Ribulose 5-phosphate <=> D-Xylulose 5-phosphate (R01529, EC 5.1.3.1). Catalysed by ribulose-phosphate 3-epimerase: rpe (QWT68_07285).
(5) D-Ribulose 5-phosphate <=> D-Ribose 5-phosphate. D-Ribose 5-phosphate <=> D-Ribulose 5-phosphate (R01056, EC 5.3.1.6). Catalysed by ribose 5-phosphate isomerase B: rpiB (QWT68_10515).

Reaction sequence 11 (genes listed for only part of it)
(1) Pantothenate <=> D-4'-Phosphopantothenate. Reaction R03018.
(2) D-4'-Phosphopantothenate <=> (R)-4'-Phosphopantothenoyl-L-cysteine. CTP + D-4'-Phosphopantothenate + L-Cysteine <=> CMP + Diphosphate + (R)-4'-Phosphopantothenoyl-L-cysteine (R04231, EC 6.3.2.5). Catalysed by phosphopantothenoylcysteine decarboxylase / phosphopantothenate---cysteine ligase: coaBC (QWT68_07325).
(3) (R)-4'-Phosphopantothenoyl-L-cysteine <=> Pantetheine 4'-phosphate. (R)-4'-Phosphopantothenoyl-L-cysteine <=> Pantetheine 4'-phosphate + CO2 (R03269, EC 4.1.1.36). Catalysed by phosphopantothenoylcysteine decarboxylase / phosphopantothenate---cysteine ligase: coaBC.
(4) Pantetheine 4'-phosphate <=> Dephospho-CoA. ATP + Pantetheine 4'-phosphate <=> Diphosphate + Dephospho-CoA (R03035, EC 2.7.7.3). Catalysed by pantetheine-phosphate adenylyltransferase: coaD (QWT68_07570).
(5) Dephospho-CoA <=> CoA. ATP + Dephospho-CoA <=> ADP + CoA (R00130, EC 2.7.1.24). Catalysed by dephospho-CoA kinase: coaE (QWT68_03125).

Reaction sequence 12
(1) 5-(2-Hydroxyethyl)-4-methylthiazole <=> 4-Methyl-5-(2-phosphooxyethyl)thiazole. ATP + 5-(2-Hydroxyethyl)-4-methylthiazole <=> ADP + 4-Methyl-5-(2-phosphooxyethyl)thiazole (R04448, EC 2.7.1.50). Catalysed by hydroxyethylthiazole kinase: thiM (QWT68_13035).
(2) New starting compound: 4-Amino-5-hydroxymethyl-2-methylpyrimidine <=> 4-Amino-2-methyl-5-(phosphooxymethyl)pyrimidine. ATP + 4-Amino-5-hydroxymethyl-2-methylpyrimidine <=> ADP + 4-Amino-2-methyl-5-(phosphooxymethyl)pyrimidine (R03471, EC 2.7.1.49). Catalysed by hydroxymethylpyrimidine/phosphomethylpyrimidine kinase: thiD (QWT68_13030).
(3) 4-Amino-2-methyl-5-(phosphooxymethyl)pyrimidine <=> 4-Amino-5-hydroxymethyl-2-methylpyrimidine diphosphate. ATP + 4-Amino-2-methyl-5-(phosphooxymethyl)pyrimidine <=> ADP + 4-Amino-5-hydroxymethyl-2-methylpyrimidine diphosphate (R04509, EC 2.7.4.7). Catalysed by hydroxymethylpyrimidine/phosphomethylpyrimidine kinase: thiD.
(4) 4-Amino-5-hydroxymethyl-2-methylpyrimidine diphosphate + 4-Methyl-5-(2-phosphooxyethyl)thiazole <=> Thiamin monophosphate. 4-Amino-5-hydroxymethyl-2-methylpyrimidine diphosphate + 4-Methyl-5-(2-phosphooxyethyl)thiazole <=> Diphosphate + Thiamin monophosphate (R03223, EC 2.5.1.3). Catalysed by thiamine-phosphate pyrophosphorylase: thiE (QWT68_13025).

Reaction sequence 13 (genes listed for only part of it)
(1) L-Valine <=> 3-Methyl-2-oxobutanoic acid. Reaction R01214.
(2) 3-Methyl-2-oxobutanoic acid <=> 2-Dehydropantoate. 5,10-Methylenetetrahydrofolate + 3-Methyl-2-oxobutanoic acid + H2O <=> Tetrahydrofolate + 2-Dehydropantoate (R01226, EC 2.1.2.11). Catalysed by 3-methyl-2-oxobutanoate hydroxymethyltransferase: panB (QWT68_06210).
(3) 2-Dehydropantoate <=> (R)-Pantoate. Reaction R02472.
(4) New starting compound: L-Aspartate <=> beta-Alanine. L-Aspartate <=> beta-Alanine + CO2 (R00489, EC 4.1.1.11). Catalysed by aspartate 1-decarboxylase: panD (QWT68_06200).
(5) (R)-Pantoate + beta-Alanine <=> Pantothenate. ATP + (R)-Pantoate + beta-Alanine <=> AMP + Diphosphate + Pantothenate (R02473, EC 6.3.2.1). Catalysed by pantoate--beta-alanine ligase: panC (QWT68_06205).

Reaction sequence 14 (genes listed for only part of it)
(1) 3-Methyl-2-oxobutanoic acid + Acetyl-CoA <=> alpha-Isopropylmalate. Reaction R01213.
(2) alpha-Isopropylmalate => (2R,3S)-3-Isopropylmalate. alpha-Isopropylmalate <=> 2-Isopropylmaleate + H2O (R03968, EC 4.2.1.33). Catalysed by 3-isopropylmalate/(R)-2-methylmalate dehydratase large subunit: leuC (QWT68_08765); 3-isopropylmalate/(R)-2-methylmalate dehydratase small subunit: leuD (QWT68_08760). Then: (2R,3S)-3-Isopropylmalate <=> 2-Isopropylmaleate + H2O (R04001, EC 4.2.1.33). Catalysed by 3-isopropylmalate/(R)-2-methylmalate dehydratase large subunit: leuC; 3-isopropylmalate/(R)-2-methylmalate dehydratase small subunit: leuD.
(3) (2R,3S)-3-Isopropylmalate <=> 4-Methyl-2-oxopentanoate. (2R,3S)-3-Isopropylmalate + NAD+ <=> (2S)-2-Isopropyl-3-oxosuccinate + NADH + H+ (R04426, EC 1.1.1.85). Catalysed by 3-isopropylmalate dehydrogenase: leuB (QWT68_08770). Then: 4-Methyl-2-oxopentanoate + CO2 <=> (2S)-2-Isopropyl-3-oxosuccinate (R01652). Non-enzymatic.

Reaction sequence 15
(1) L-Serine <=> O-Acetyl-L-serine. L-Serine + Acetyl-CoA <=> O-Acetyl-L-serine + CoA (R00586, EC 2.3.1.30). Catalysed by serine O-acetyltransferase: cysE (QWT68_13185).
(2) O-Acetyl-L-serine + Hydrogen sulfide <=> L-Cysteine. O-Acetyl-L-serine + Hydrogen sulfide <=> L-Cysteine + Acetate (R00897, EC 2.5.1.47). Catalysed by cysteine synthase: cysK (QWT68_11675).

Reaction sequence 16 (genes listed for only part of it)
(1) IMP <=> N6-(1,2-Dicarboxyethyl)-AMP. Reaction R01135.
(2) N6-(1,2-Dicarboxyethyl)-AMP <=> AMP. N6-(1,2-Dicarboxyethyl)-AMP <=> Fumarate + AMP (R01083, EC 4.3.2.2). Catalysed by adenylosuccinate lyase: purB (QWT68_15355).
(3) AMP => ADP. Reaction R00127 or R00333.
(4) ADP <=> ATP. ATP + NDP <=> ADP + Nucleoside triphosphate (R00331, EC 2.7.4.6). Catalysed by nucleoside-diphosphate kinase: ndk.

Reaction sequence 17 (genes listed for only part of it)
(1) Phosphatidate <=> CDP-diacylglycerol. Reaction R01799.
(2) CDP-diacylglycerol <=> Phosphatidylserine. CDP-diacylglycerol + L-Serine <=> CMP + Phosphatidylserine (R01800, EC 2.7.8.8). Catalysed by CDP-diacylglycerol---serine O-phosphatidyltransferase: pssA (QWT68_03255).
(3) Phosphatidylserine <=> Phosphatidylethanolamine. Phosphatidylserine <=> Phosphatidylethanolamine + CO2 (R02055, EC 4.1.1.65). Catalysed by phosphatidylserine decarboxylase: asd (QWT68_03250).

Reaction sequence 18 (genes listed for only part of it)
(1) Octanoyl-[acp] <=> [Glycine cleavage system H]-N6-octanoyl-L-lysine. Octanoyl-[acp] + Glycine cleavage system H <=> [Glycine cleavage system H]-N6-octanoyl-L-lysine + Acyl-carrier protein (R12428, EC 2.3.1.181). Catalysed by lipoyl(octanoyl) transferase: QWT68_05555.
(2) [Glycine cleavage system H]-N6-octanoyl-L-lysine <=> Dihydrolipoylprotein. [Glycine cleavage system H]-N6-octanoyl-L-lysine + [Fe-S] cluster scaffold protein carrying a [4Fe-4S]2+ cluster + 2 S-Adenosyl-L-methionine + 2 Reduced [2Fe-2S] ferredoxin + 8 H+ <=> Dihydrolipoylprotein + [Fe-S] cluster scaffold protein + 2 Hydrogen sulfide + 4 Fe2+ + 2 L-Methionine + 2 5'-Deoxyadenosine + 2 Oxidized [2Fe-2S] ferredoxin (R12424, EC 2.8.1.8). Catalysed by lipoyl synthase: lipA (QWT68_01910).
(3) Dihydrolipoylprotein <=> Enzyme N6-(dihydrolipoyl)lysine. Reaction R12432.

Reaction sequence 19 (genes listed for only part of it)
(1) L-Ornithine <=> L-Glutamate 5-semialdehyde. Reaction R00667.
(2) L-Glutamate 5-semialdehyde <=> (S)-1-Pyrroline-5-carboxylate. L-Glutamate 5-semialdehyde <=> (S)-1-Pyrroline-5-carboxylate + H2O (R03314). Non-enzymatic.
(3) (S)-1-Pyrroline-5-carboxylate <=> L-Proline. L-Proline + NAD+ <=> (S)-1-Pyrroline-5-carboxylate + NADH + H+ (R01248, EC 1.5.1.2). Catalysed by pyrroline-5-carboxylate reductase: proC (QWT68_05310). Alternatively: L-Proline + NADP+ <=> (S)-1-Pyrroline-5-carboxylate + NADPH + H+ (R01251, EC 1.5.1.2). Catalysed by pyrroline-5-carboxylate reductase: proC.
(4) L-Proline <=> (S)-1-Pyrroline-5-carboxylate. Reaction R01253.

Reaction sequence 20 (genes listed for only part of it)
(1) 5-Phospho-alpha-D-ribose 1-diphosphate <=> 1-(5-Phospho-D-ribosyl)-ATP. 1-(5-Phospho-D-ribosyl)-ATP + Diphosphate <=> ATP + 5-Phospho-alpha-D-ribose 1-diphosphate (R01071, EC 2.4.2.17). Catalysed by ATP phosphoribosyltransferase: hisG (QWT68_02595).
(2) 1-(5-Phospho-D-ribosyl)-ATP <=> Phosphoribosyl-AMP. 1-(5-Phospho-D-ribosyl)-ATP + H2O <=> Phosphoribosyl-AMP + Diphosphate (R04035, EC 3.6.1.31). Catalysed by phosphoribosyl-AMP cyclohydrolase / phosphoribosyl-ATP pyrophosphohydrolase: hisIE (QWT68_02620).
(3) Phosphoribosyl-AMP <=> 5-(5-Phospho-D-ribosylaminoformimino)-1-(5-phosphoribosyl)-imidazole-4-carboxamide. Phosphoribosyl-AMP + H2O <=> 5-(5-Phospho-D-ribosylaminoformimino)-1-(5-phosphoribosyl)-imidazole-4-carboxamide (R04037, EC 3.5.4.19). Catalysed by phosphoribosyl-AMP cyclohydrolase / phosphoribosyl-ATP pyrophosphohydrolase: hisIE.
(4) 5-(5-Phospho-D-ribosylaminoformimino)-1-(5-phosphoribosyl)-imidazole-4-carboxamide <=> N-(5'-Phospho-D-1'-ribulosylformimino)-5-amino-1-(5''-phospho-D-ribosyl)-4-imidazolecarboxamide (R04640, EC 5.3.1.16). Catalysed by phosphoribosylformimino-5-aminoimidazole carboxamide ribotide isomerase: hisA (QWT68_02610).
(5) N-(5'-Phospho-D-1'-ribulosylformimino)-5-amino-1-(5''-phospho-D-ribosyl)-4-imidazolecarboxamide <=> D-erythro-1-(Imidazol-4-yl)glycerol 3-phosphate. Reaction R04558.
(6) D-erythro-1-(Imidazol-4-yl)glycerol 3-phosphate <=> 3-(Imidazol-4-yl)-2-oxopropyl phosphate. D-erythro-1-(Imidazol-4-yl)glycerol 3-phosphate <=> 3-(Imidazol-4-yl)-2-oxopropyl phosphate + H2O (R03457, EC 4.2.1.19). Catalysed by imidazoleglycerol-phosphate dehydratase: hisB (QWT68_02605).
(7) 3-(Imidazol-4-yl)-2-oxopropyl phosphate <=> L-Histidinol phosphate. L-Histidinol phosphate + 2-Oxoglutarate <=> 3-(Imidazol-4-yl)-2-oxopropyl phosphate + L-Glutamate (R03243, EC 2.6.1.9). Catalysed by histidinol-phosphate aminotransferase: hisC (QWT68_02625), hisC (QWT68_06295).
(8) L-Histidinol phosphate <=> L-Histidinol. Reaction R03013.
(9) L-Histidinol <=> L-Histidinal. L-Histidinol + NAD+ <=> L-Histidinal + NADH + H+ (R03012, EC 1.1.1.23). Catalysed by histidinol dehydrogenase: hisD (QWT68_02600).
(10) L-Histidinal <=> L-Histidine. L-Histidinal + H2O + NAD+ <=> L-Histidine + NADH + H+ (R01163, EC 1.1.1.23). Catalysed by histidinol dehydrogenase: hisD.

Reaction sequence 21 (genes listed for only part of it)
(1) alpha-D-Glucose <=> alpha-D-Glucose 6-phosphate. Reaction R01786 or R02189 or R09085.
(2) alpha-D-Glucose 6-phosphate <=> D-Fructose 6-phosphate. Reaction R13199.
(3) D-Fructose 6-phosphate <=> D-Fructose 1,6-bisphosphate. ATP + D-Fructose 6-phosphate <=> ADP + D-Fructose 1,6-bisphosphate (R00756, EC 2.7.1.11). Catalysed by 6-phosphofructokinase 1: pfkA (QWT68_03065).
(4) D-Fructose 1,6-bisphosphate <=> Glycerone phosphate + D-Glyceraldehyde 3-phosphate. Reaction R01068 (QWT68_14385), as in step 7 of reaction sequence 3.
(5) Glycerone phosphate <=> D-Glyceraldehyde 3-phosphate. Reaction R01015 (tpiA), as in step 6 of reaction sequence 3.
(6) D-Glyceraldehyde 3-phosphate <=> 3-Phospho-D-glyceroyl phosphate. Reaction R01061 (gap, QWT68_03130), as in step 5 of reaction sequence 3. Alternatively: Reaction R01063 (QWT68_03130), as in step 5 of reaction sequence 3.
(7) 3-Phospho-D-glyceroyl phosphate <=> 3-Phospho-D-glycerate. Reaction R01512.
(8) 3-Phospho-D-glycerate <=> 2-Phospho-D-glycerate. Reaction R01518 (QWT68_13015, gpmI), as in step 3 of reaction sequence 3.
(9) 2-Phospho-D-glycerate <=> Phosphoenolpyruvate. Reaction R00658 (eno), as in step 2 of reaction sequence 3.
(10) Phosphoenolpyruvate <=> Pyruvate. ATP + Pyruvate <=> ADP + Phosphoenolpyruvate (R00200, EC 2.7.1.40). Catalysed by pyruvate kinase: pyk (QWT68_03070).

Reaction sequence 22 (genes listed for only part of it)
(1) L-Glutamate <=> L-Glutamyl-tRNA(Glu). tRNA(Glu) + L-Glutamate + ATP <=> L-Glutamyl-tRNA(Glu) + Diphosphate + AMP (R05578, EC 6.1.1.24). Catalysed by nondiscriminating glutamyl-tRNA synthetase: gltX (QWT68_13180).
(2) L-Glutamyl-tRNA(Glu) <=> (S)-4-Amino-5-oxopentanoate. L-Glutamyl-tRNA(Glu) + NADPH + H+ <=> (S)-4-Amino-5-oxopentanoate + tRNA(Glu) + NADP+ (R04109, EC 1.2.1.70). Catalysed by glutamyl-tRNA reductase: hemA (QWT68_03990).
(3) (S)-4-Amino-5-oxopentanoate <=> 5-Aminolevulinate. Reaction R02272.
(4) 5-Aminolevulinate <=> Porphobilinogen. 2 5-Aminolevulinate <=> Porphobilinogen + 2 H2O (R00036, EC 4.2.1.24). Catalysed by porphobilinogen synthase: hemB (QWT68_04010).
(5) Porphobilinogen <=> Hydroxymethylbilane. 4 Porphobilinogen + H2O <=> Hydroxymethylbilane + 4 Ammonia (R00084, EC 2.5.1.61). Catalysed by hydroxymethylbilane synthase: hemC (QWT68_04000).
(6) Hydroxymethylbilane <=> Uroporphyrinogen III. Reaction R03165.
(7) Uroporphyrinogen III <=> Coproporphyrinogen III. Uroporphyrinogen III <=> Coproporphyrinogen III + 4 CO2 (R03197, EC 4.1.1.37). Catalysed by uroporphyrinogen decarboxylase: hemE (QWT68_08640).
(8) Coproporphyrinogen III <=> Protoporphyrinogen IX. Reaction R03220 or R06895.
(9) Protoporphyrinogen IX <=> Protoporphyrin. Protoporphyrinogen IX + 3 Oxygen <=> Protoporphyrin + 3 Hydrogen peroxide (R03222, EC 1.3.3.4). Catalysed by protoporphyrinogen/coproporphyrinogen III oxidase: hemY (QWT68_08630).

The pathway described above: Metabolic pathways - Sporosarcina trichiuri
KEGG pathway strb01100
Class: Pathway map
